Sphingolipid metabolism in Deinococcus maricopensis (strain DSM 21211 / LMG 22137 / NRRL B-23946 / LB-34)
Subsystem of Path2Models BMID000000141896, a genome-scale metabolic model of Deinococcus maricopensis (strain DSM 21211 / LMG 22137 / NRRL B-23946 / LB-34). It holds 2 reactions and 1 gene.
The model assigns no subsystems; reactions are grouped by the KEGG pathway of their KEGG reaction, so a group may be only a fragment of its pathway. Arrows are two-way because the pipeline did not curate directions.

1. UDP-glucose:N-acylsphingosine D-glucosyltransferase, EC 2.4.1.80
   H(+) + UDP + beta-D-glucosyl-(1<->1)-ceramide <-> N-acylsphingosine + UDP-D-glucose(2-)  (intracellular)
   Genes: Deima_0235

2. D-Glucosyl-N-acylsphingosine glucohydrolase, EC 3.2.1.45, 3.2.1.62
   H2O + beta-D-glucosyl-(1<->1)-ceramide <-> N-acylsphingosine + D-glucopyranose  (intracellular)
   Genes: Deima_0235